AGORA2 Enterococcus faecalis HEF39: Reactions with no subsystem
Organism: Enterococcus faecalis HEF39
11 reactions and 10 genes.

1. ATP synthase (four protons for one ATP), EC 3.6.3.14
   ADP [cytosol] + 4 proton [extracellular space] + hydrogenphosphate [cytosol] → ATP [cytosol] + Water [cytosol] + 3 proton [cytosol]
   Genes: SC5_RS14705 and unknown genes and SC5_RS14700 and unknown gene and SC5_RS14710 and unknown gene and SC5_RS14695 and SC5_RS14690
   MetaNetX MNXR81785

2. cytochrome oxidase bd (ubiquinol-8: 2 protons), EC 1.10.3.14
   2 proton [cytosol] + 0.5 O2 [cytosol] + Ubiquinol-8 [cytosol] → Water [cytosol] + 2 proton [extracellular space] + Ubiquinone-8 [cytosol]
   Genes: 1157368.3.1865_19.peg or 1157368.3.1866.peg
   MetaNetX MNXR55178

3. frdo, EC 1.18.1.2
   Reduced ferredoxin + Nicotinamide adenine dinucleotide phosphate → Oxidized ferredoxin + proton + Nicotinamide adenine dinucleotide phosphate - reduced  (cytosol)

4. hydrogenase (ubiquinone-8: 2 protons), EC 1.12.99.6
   Hydrogen [cytosol] + 2 proton [cytosol] + Ubiquinone-8 [cytosol] → 2 proton [extracellular space] + Ubiquinol-8 [cytosol]
   Genes: SC5_RS13020 and unknown genes
   MetaNetX MNXR69266

5. NADH dehydrogenase (ubiquinone-8 ), EC 1.6.5.3
   proton + Nicotinamide adenine dinucleotide - reduced + Ubiquinone-8 → Nicotinamide adenine dinucleotide + Ubiquinol-8  (cytosol)
   Genes: SC5_RS12990 or SC5_RS05480
   MetaNetX MNXR83430

6. cytochrome oxidase bd (menaquinol-8: 2 protons), EC 1.10.3.12
   2 proton [cytosol] + Menaquinol 8 [cytosol] + 0.5 O2 [cytosol] → Water [cytosol] + 2 proton [extracellular space] + Menaquinone 8 [cytosol]
   Genes: 1157368.3.1865_19.peg or 1157368.3.1866.peg
   MetaNetX MNXR68616

7. NADH dehydrogenase (menaquinone-8 & 0 protons), EC 1.6.5.3
   proton + Menaquinone 8 + Nicotinamide adenine dinucleotide - reduced → Menaquinol 8 + Nicotinamide adenine dinucleotide  (cytosol)
   Genes: SC5_RS12990 or SC5_RS05480
   MetaNetX MNXR83428

8. Trimethylamine N-oxide reductase (menaquinol 8), EC 1.6.6.9
   proton + Menaquinol 8 + Trimethylamine N-oxide → Water + Menaquinone 8 + trimethylamine  (cytosol)
   MetaNetX MNXR26708

9. bio1
   0.0079397 10-Formyltetrahydrofolate + 0.0079397 2-Demethylmenaquinone 8 + 0.0079397 5-Methyltetrahydrofolate + 0.0079397 acyl carrier protein + 0.0018061 Peptidoglycan polymer (n subunits) + 0.0079397 Adenosylcobalamin + 0.0018061 Anteisoheptadecanoyllipoteichoic acid (n=24), linked, unsubstituted + 0.0018061 Anteisoheptadecanoyllipoteichoic acid (n=24), linked, N-acetyl-D-glucosamine + 0.0018061 Anteisoheptadecanoyllipoteichoic acid (n=24), linked, D-alanine substituted + 0.0018061 Anteisoheptadecanoyllipoteichoic acid (n=24), linked, glucose substituted + 0.26756 L-alanine + 0.0079397 S-Adenosyl-L-methionine + 0.1934 L-arginine + 0.14833 L-asparagine + 0.14833 L-aspartate + 41.2914 ATP + 0.0079397 calcium(2+) + 0.0079397 Chloride + 0.0085871 cardiolipin (tetraoctadecanoyl, n-C18:0) + 0.0085871 cardiolipin (14-methyl-hexadecanoyl, anteiso-C17) + 0.0085871 cardiolipin (15-methyl-hexadecanoyl, iso-C17) + 0.0079397 Coenzyme A + 0.0079397 Co2+ + 0.026124 CTP + 0.0079397 Cu2+ + 0.056954 L-cysteine + 0.016664 dATP + 0.010213 dCTP + 0.010213 dGTP + DNA replication + 0.016664 dTTP + 0.0079397 Flavin adenine dinucleotide oxidized + 0.0079397 Fe2+ + 0.0079397 Fe3+ + 0.261 L-glutamine + 0.261 L-glutamate + 0.40933 Glycine + 0.0018061 glycerol teichoic acid (n=45), linked, unsubstituted + 0.0018061 glycerol teichoic acid (n=45), linked, D-ala substituted + 0.0018061 glycerol teichoic acid (n=45), linked, glucose substituted + 0.0079397 Reduced glutathione + 0.042403 GTP + 41.257 proton + 0.081948 L-histidine + 0.0018061 Isoheptadecanoyllipoteichoic acid (n=24), linked, unsubstituted + 0.0018061 Isoheptadecanoyllipoteichoic acid (n=24), linked, N-acetyl-D-glucosamine + 0.0018061 Isoheptadecanoyllipoteichoic acid (n=24), linked, D-alanine substituted + 0.0018061 Isoheptadecanoyllipoteichoic acid (n=24), linked, glucose substituted + 0.27043 L-isoleucine + 0.0079397 potassium + 0.34746 L-leucine + 0.3237 L-lysine + 0.1135 L-methionine + 0.0079397 magnesium + 0.0079397 Mn2+ + 0.0079397 Menaquinone 8 + 0.0079397 Nicotinamide adenine dinucleotide + 0.0079397 Nicotinamide adenine dinucleotide phosphate + 0.0085871 phosphatidylethanolamine (dioctadecanoyl, n-C18:0) + 0.0085871 Phosphatidylethanolamine (14-methyl-hexadecanoyl, anteiso-C17) + 0.0085871 Phosphatidylethanolamine (15-methyl-hexadecanoyl, iso-C17) + 0.0085871 Phosphatidylglycerol (dioctadecanoyl, n-C18:0) + 0.0085871 Phosphatidylglycerol (14-methyl-hexadecanoyl, anteiso-C17) + 0.0085871 Phosphatidylglycerol (15-methyl-hexadecanoyl, iso-C17) + 0.17619 L-phenylalanine + 0.0079397 Protoheme + 0.16103 L-proline + Protein biosynthesis + 0.0079397 Putrescine + 0.0079397 Pyridoxal 5-phosphate + 0.0079397 Ubiquinone-8 + 0.0079397 Riboflavin + RNA transcription + 0.21675 L-serine + 0.0079397 Siroheme + 0.0079397 sulfate + 0.0079397 Spermidine + 0.0018061 Stearoyllipoteichoic acid (n=24), linked, unsubstituted + 0.0018061 Stearoyllipoteichoic acid (n=24), linked, N-acetyl-D-glucosamine + 0.0018061 Stearoyllipoteichoic acid (n=24), linked, D-alanine substituted + 0.0018061 Stearoyllipoteichoic acid (n=24), linked, glucose substituted + 0.0018061 minor teichoic acid (acetylgalactosamine glucose phosphate, n=30) + 0.0079397 5,6,7,8-Tetrahydrofolate + 0.0079397 Thiamine diphosphate + 0.18684 L-threonine + 0.054496 L-tryptophan + 0.11104 L-tyrosine + 0.0018061 Undecaprenyl diphosphate + 0.028225 UTP + 0.30772 L-valine + 0.0079397 Zinc → 0.0072242 Peptidoglycan polymer (n-1 subunits) + 41.257 ADP + 0.0079397 apoprotein + Produced biomass + 0.0079397 Cobinamide + 0.0079397 5,6-Dimethylbenzimidazole + 45.354 Water + 41.2491 hydrogenphosphate + 0.1849 Diphosphate  (cytosol)

10. NADH dehydrogenase (demethylmenaquinone-8 & 0 protons), EC 1.6.5.3
   2-Demethylmenaquinone 8 + proton + Nicotinamide adenine dinucleotide - reduced → 2-Demethylmenaquinol 8 + Nicotinamide adenine dinucleotide  (cytosol)
   Genes: SC5_RS12990 or SC5_RS05480
   MetaNetX MNXR26765

11. Trimethylamine N-oxide reductase (demethylmenaquinol 8), EC 1.6.6.9
   2-Demethylmenaquinol 8 + proton + Trimethylamine N-oxide → 2-Demethylmenaquinone 8 + Water + trimethylamine  (cytosol)
   MetaNetX MNXR26771

Genes: SC5_RS14705, SC5_RS14700, SC5_RS14710, SC5_RS14695, SC5_RS14690, 1157368.3.1865_19.peg, 1157368.3.1866.peg, SC5_RS13020, SC5_RS12990, SC5_RS05480